Metabolic pathways - Helcococcus kunzii (part 2 of 2)
KEGG pathway hku01100
Organism: Helcococcus kunzii (Prokaryotes > Bacteria > other Bacillota > Helcococcus)
Genes are placed on KEGG's reference pathway by orthology. The organism may not use every step.
Only part of this genome's gene assignments is listed here.

[Further reactions]
Xanthosine <=> Xanthine. Xanthosine + Orthophosphate <=> Xanthine + alpha-D-Ribose 1-phosphate (R02297, EC 2.4.2.1). Catalysed by purine-nucleoside phosphorylase: deoD.
dGTP <=> dGMP. dGTP + H2O <=> dGMP + Diphosphate (R01855, EC 3.6.1.-). Catalysed by XTP/dITP diphosphohydrolase: rdgB (HIF96_04910).
Deoxyguanosine <=> Guanine. Deoxyguanosine + Orthophosphate <=> Guanine + 2-Deoxy-D-ribose 1-phosphate (R01969, EC 2.4.2.1). Catalysed by purine-nucleoside phosphorylase: deoD.
GTP <=> dGTP. GTP + Formate <=> dGTP + CO2 + H2O (R11633, EC 1.1.98.6). Catalysed by ribonucleoside-triphosphate reductase (formate): nrdD (HIF96_02770).
Tetrahydrofolate <=> 5,10-Methenyltetrahydrofolate. 5'-Phosphoribosylglycinamide + 5,10-Methenyltetrahydrofolate + H2O <=> 5'-Phosphoribosyl-N-formylglycinamide + Tetrahydrofolate (R04326, EC 2.1.2.2). Catalysed by phosphoribosylglycinamide formyltransferase 1: purN.
Adenosine <=> Adenine. Adenosine + Orthophosphate <=> Adenine + alpha-D-Ribose 1-phosphate (R01561, EC 2.4.2.1). Catalysed by purine-nucleoside phosphorylase: deoD.
AMP <=> Adenine. AMP + Diphosphate <=> Adenine + 5-Phospho-alpha-D-ribose 1-diphosphate (R00190, EC 2.4.2.7). Catalysed by adenine phosphoribosyltransferase: HIF96_01505.
Deoxyadenosine <=> Adenine. Deoxyadenosine + Orthophosphate <=> Adenine + 2-Deoxy-D-ribose 1-phosphate (R02557, EC 2.4.2.1). Catalysed by purine-nucleoside phosphorylase: deoD.
ATP <=> dATP. ATP + Formate <=> dATP + CO2 + H2O (R11634, EC 1.1.98.6). Catalysed by ribonucleoside-triphosphate reductase (formate): nrdD.
1-(5'-Phosphoribosyl)-5-amino-4-imidazolecarboxamide <=> 5-Amino-4-imidazolecarboxyamide. 1-(5'-Phosphoribosyl)-5-amino-4-imidazolecarboxamide + Diphosphate <=> 5-Amino-4-imidazolecarboxyamide + 5-Phospho-alpha-D-ribose 1-diphosphate (R04378, EC 2.4.2.7). Catalysed by adenine phosphoribosyltransferase: HIF96_01505.
Hypoxanthine <=> Deoxyinosine. Deoxyinosine + Orthophosphate <=> Hypoxanthine + 2-Deoxy-D-ribose 1-phosphate (R02748, EC 2.4.2.1). Catalysed by purine-nucleoside phosphorylase: deoD.
IMP <=> Hypoxanthine. IMP + Diphosphate <=> Hypoxanthine + 5-Phospho-alpha-D-ribose 1-diphosphate (R01132, EC 2.4.2.8). Catalysed by hypoxanthine phosphoribosyltransferase: hpt.
Dimethylallyl diphosphate <=> tRNA containing 6-isopentenyladenosine. Dimethylallyl diphosphate + tRNA adenine <=> Diphosphate + tRNA containing 6-isopentenyladenosine (R01122, EC 2.5.1.75). Catalysed by tRNA dimethylallyltransferase: miaA (HIF96_03595).
2-Oxobutanoate <=> Propanoyl-CoA. 2-Oxobutanoate + CoA <=> Propanoyl-CoA + Formate (R06987, EC 2.3.1.54). Catalysed by formate C-acetyltransferase: pflB.
D-Fructose 1-phosphate <=> Glycerone phosphate. D-Fructose 1-phosphate <=> Glycerone phosphate + D-Glyceraldehyde (R02568, EC 4.1.2.13). Catalysed by fructose-bisphosphate aldolase, class II: fba.
D-Fructose 1-phosphate <=> D-Fructose 1,6-bisphosphate. ATP + D-Fructose 1-phosphate <=> ADP + D-Fructose 1,6-bisphosphate (R13203, EC 2.7.1.56). Catalysed by 1-phosphofructokinase: HIF96_09185.
D-Mannose <=> D-Mannose 6-phosphate. Protein N(pi)-phospho-L-histidine + D-Mannose <=> Protein histidine + D-Mannose 6-phosphate (R02630, EC 2.7.1.191). Catalysed by mannose PTS system EIIA component: HIF96_07130; mannose PTS system EIIC component: HIF96_02270, HIF96_07120; mannose PTS system EIID component: HIF96_07115.
D-Fructose <=> D-Fructose 1-phosphate. Protein N(pi)-phospho-L-histidine + D-Fructose <=> Protein histidine + D-Fructose 1-phosphate (R03232, EC 2.7.1.202). Catalysed by fructose PTS system EIIA component: HIF96_06940; fructose PTS system EIIBC or EIIC component: HIF96_01095, HIF96_06945.
alpha-D-Glucose 6-phosphate <=> alpha-D-Glucose. Protein N(pi)-phospho-L-histidine + D-Glucose <=> Protein histidine + alpha-D-Glucose 6-phosphate (R02738, EC 2.7.1.199). Catalysed by sugar PTS system EIIA component: HIF96_04570.
CMP <=> Cytidine. ATP + Cytidine <=> ADP + CMP (R00513, EC 2.7.1.48). Catalysed by uridine kinase: udk (HIF96_05610).
CMP <=> Cytidine. UTP + Cytidine <=> UDP + CMP (R00516). Catalysed by uridine kinase: udk.
CMP <=> Cytidine. GTP + Cytidine <=> GDP + CMP (R00517, EC 2.7.1.48). Catalysed by uridine kinase: udk.
CMP <=> Cytidine. dATP + Cytidine <=> dADP + CMP (R01548). Catalysed by uridine kinase: udk.
CMP <=> Cytidine. dGTP + Cytidine <=> dGDP + CMP (R02091). Catalysed by uridine kinase: udk.
CMP <=> Cytidine. dCTP + Cytidine <=> dCDP + CMP (R02371). Catalysed by uridine kinase: udk.
CMP <=> Cytidine. dUTP + Cytidine <=> dUDP + CMP (R02372). Catalysed by uridine kinase: udk.
CDP <=> CMP. ATP + CMP <=> ADP + CDP (R00512, EC 2.7.4.25). Catalysed by CMP/dCMP kinase: HIF96_03625.
dUTP <=> UTP. UTP + Formate <=> dUTP + CO2 + H2O (R11635, EC 1.1.98.6). Catalysed by ribonucleoside-triphosphate reductase (formate): nrdD.
CTP <=> dCTP. CTP + Formate <=> dCTP + CO2 + H2O (R11636, EC 1.1.98.6). Catalysed by ribonucleoside-triphosphate reductase (formate): nrdD.
L-Serine <=> Dehydroalanine. L-Serine <=> Dehydroalanine + H2O (R00590, EC 4.3.1.17). Catalysed by L-serine dehydratase: sdaAA, sdaAB.
Chitobiose <=> N-Acetyl-D-glucosamine. Chitobiose + H2O <=> 2 N-Acetyl-D-glucosamine (R00022, EC 3.2.1.52). Catalysed by hexosaminidase: HIF96_04760.
UMP <=> Uracil. UMP + Diphosphate <=> Uracil + 5-Phospho-alpha-D-ribose 1-diphosphate (R00966, EC 2.4.2.9). Catalysed by uracil phosphoribosyltransferase: upp (HIF96_09220).
UMP <=> Uridine. UTP + Uridine <=> UDP + UMP (R00967). Catalysed by uridine kinase: udk.
UMP <=> Uridine. GTP + Uridine <=> GDP + UMP (R00968, EC 2.7.1.48). Catalysed by uridine kinase: udk.
UMP <=> Uridine. ITP + Uridine <=> IDP + UMP (R00970). Catalysed by uridine kinase: udk.
UMP <=> Uridine. dGTP + Uridine <=> dGDP + UMP (R01880). Catalysed by uridine kinase: udk.
UMP <=> Uridine. dTTP + Uridine <=> dTDP + UMP (R02097). Catalysed by uridine kinase: udk.
UMP <=> Uridine. dCTP + Uridine <=> dCDP + UMP (R02327). Catalysed by uridine kinase: udk.
UMP <=> Uridine. dUTP + Uridine <=> dUDP + UMP (R02332). Catalysed by uridine kinase: udk.
Thiamin diphosphate <=> Thiamin monophosphate. Thiamin diphosphate + H2O <=> Thiamin monophosphate + Orthophosphate (R00615, EC 3.6.1.-). Catalysed by ribosome biogenesis GTPase / thiamine phosphate phosphatase: rsgA.
Nicotinate D-ribonucleoside <=> Nicotinate. Nicotinate D-ribonucleoside + Orthophosphate <=> Nicotinate + alpha-D-Ribose 1-phosphate + H+ (R02295, EC 2.4.2.1). Catalysed by purine-nucleoside phosphorylase: deoD.
dGDP <=> dGMP. ATP + dGMP <=> ADP + dGDP (R02090, EC 2.7.4.8). Catalysed by guanylate kinase: gmk.
dCDP <=> dCMP. ATP + dCMP <=> ADP + dCDP (R01665, EC 2.7.4.25). Catalysed by CMP/dCMP kinase: HIF96_03625.
L-Alanine <=> Pyruvate. L-Alanine + NAD+ + H2O <=> Pyruvate + Ammonia + NADH + H+ (R00396, EC 1.4.1.1). Catalysed by alanine dehydrogenase: ald (HIF96_06670).
L-Alanine <=> D-Alanine (R00401, EC 5.1.1.1). Catalysed by alanine racemase: alr (HIF96_01485).
2,3-Dihydroxytoluene <=> 2-Hydroxy-6-keto-2,4-heptadienoate. 2,3-Dihydroxytoluene + Oxygen <=> 2-Hydroxy-6-keto-2,4-heptadienoate (R04089, EC 1.13.11.2). Catalysed by catechol 2,3-dioxygenase: HIF96_05120.
2-Dehydro-3-deoxy-D-gluconate <=> (4S)-4,6-Dihydroxy-2,5-dioxohexanoate. 2-Dehydro-3-deoxy-D-gluconate + NAD+ <=> (4S)-4,6-Dihydroxy-2,5-dioxohexanoate + NADH + H+ (R01542, EC 1.1.1.127). Catalysed by 2-dehydro-3-deoxy-D-gluconate 5-dehydrogenase: kduD (HIF96_07570).
O-Phospho-L-serine <=> L-Cysteine. O-Phospho-L-serine + Hydrogen sulfide <=> L-Cysteine + Orthophosphate (R07274, EC 2.5.1.47). Catalysed by cysteine synthase: cysK.
Starch <=> Dextrin. Starch <=> Dextrin + Maltose (R02112, EC 3.2.1.1). Catalysed by alpha-amylase: HIF96_05625.
Maltodextrin <=> Maltose. Maltodextrin + H2O <=> Maltose (R11262, EC 3.2.1.1). Catalysed by alpha-amylase: HIF96_05625.
Maltose <=> D-Glucose. Amylose + n D-Glucose <=> n Maltose (R05196, EC 2.4.1.25). Catalysed by 4-alpha-glucanotransferase: malQ.
D-Tagatose 6-phosphate <=> D-Tagatose 1,6-bisphosphate. D-Tagatose 6-phosphate + ATP <=> D-Tagatose 1,6-bisphosphate + ADP (R03236, EC 2.7.1.11). Catalysed by 6-phosphofructokinase 1: pfkA.
D-Tagatose 1,6-bisphosphate <=> D-Glyceraldehyde 3-phosphate. D-Tagatose 1,6-bisphosphate <=> Glycerone phosphate + D-Glyceraldehyde 3-phosphate (R01069, EC 4.1.2.40). Catalysed by tagatose 1,6-diphosphate aldolase: lacD (HIF96_06890).
D-Tagatose 6-phosphate <=> D-Tagatose 1,6-bisphosphate. CTP + D-Tagatose 6-phosphate <=> CDP + D-Tagatose 1,6-bisphosphate (R03237, EC 2.7.1.11). Catalysed by 6-phosphofructokinase 1: pfkA.
D-Tagatose 6-phosphate <=> D-Tagatose 1,6-bisphosphate. UTP + D-Tagatose 6-phosphate <=> UDP + D-Tagatose 1,6-bisphosphate (R03238, EC 2.7.1.11). Catalysed by 6-phosphofructokinase 1: pfkA.
D-Tagatose 6-phosphate <=> D-Tagatose 1,6-bisphosphate. ITP + D-Tagatose 6-phosphate <=> IDP + D-Tagatose 1,6-bisphosphate (R03239, EC 2.7.1.11). Catalysed by 6-phosphofructokinase 1: pfkA.
3,4-Dihydroxymandelaldehyde <=> 3,4-Dihydroxyphenylethyleneglycol. 3,4-Dihydroxyphenylethyleneglycol + NAD+ <=> 3,4-Dihydroxymandelaldehyde + NADH + H+ (R04880, EC 1.1.1.1). Catalysed by acetaldehyde dehydrogenase / alcohol dehydrogenase: adhE.
Galactitol <=> Galactitol 1-phosphate. Galactitol + Protein N(pi)-phospho-L-histidine <=> Galactitol 1-phosphate + Protein histidine (R05570, EC 2.7.1.200). Catalysed by galactitol PTS system EIIA component: HIF96_07650; galactitol PTS system EIIB component: HIF96_07645; galactitol PTS system EIIC component: HIF96_07640.
sn-Glycerol 3-phosphate <=> 1-Acyl-sn-glycerol 3-phosphate. Acyl phosphate + sn-Glycerol 3-phosphate <=> 1-Acyl-sn-glycerol 3-phosphate + Orthophosphate (R12241, EC 2.3.1.275). Catalysed by acyl phosphate:glycerol-3-phosphate acyltransferase: plsY (HIF96_03725).
N-Acetyl-D-glucosamine 6-phosphate <=> D-Glucosamine 6-phosphate. N-Acetyl-D-glucosamine 6-phosphate + H2O <=> D-Glucosamine 6-phosphate + Acetate (R02059, EC 3.5.1.25). Catalysed by N-acetylglucosamine-6-phosphate deacetylase: nagA (HIF96_04595).
N-Acetyl-D-glucosamine 6-phosphate <=> N-Acetyl-D-mannosamine 6-phosphate (R02087, EC 5.1.3.9). Catalysed by N-acylglucosamine-6-phosphate 2-epimerase: HIF96_06205.
N-Acetyl-D-glucosamine 6-phosphate <=> N-Acetylmuramic acid 6-phosphate. (R)-Lactate + N-Acetyl-D-glucosamine 6-phosphate <=> N-Acetylmuramic acid 6-phosphate + H2O (R08555, EC 4.2.1.126). Catalysed by N-acetylmuramic acid 6-phosphate etherase: murQ (HIF96_01985).
Globotriaosylceramide <=> Globoside. H2O + Globoside <=> N-Acetyl-D-galactosamine + Globotriaosylceramide (R05963, EC 3.2.1.52). Catalysed by hexosaminidase: HIF96_04760.
GM3 <=> GM2. GM2 + H2O <=> GM3 + N-Acetyl-D-galactosamine (R06004, EC 3.2.1.52). Catalysed by hexosaminidase: HIF96_04760.
CDP-diacylglycerol <=> Phosphatidylglycerophosphate. CDP-diacylglycerol + sn-Glycerol 3-phosphate <=> CMP + Phosphatidylglycerophosphate (R01801, EC 2.7.8.5). Catalysed by CDP-diacylglycerol---glycerol-3-phosphate 3-phosphatidyltransferase: pgsA (HIF96_03530).
Cardiolipin <=> Phosphatidylglycerol. 2 Phosphatidylglycerol <=> Cardiolipin + Glycerol (R07390, EC 2.7.8.-). Catalysed by cardiolipin synthase A/B: cls (HIF96_02880).
Lactosylceramide sulfate <=> Gangliotriaosylceramide-II3 sulfate. Gangliotriaosylceramide-II3 sulfate + H2O <=> Lactosylceramide sulfate + N-Acetyl-D-galactosamine (R12963, EC 3.2.1.52). Catalysed by hexosaminidase: HIF96_04760.
Glutathione disulfide <=> Glutathione. Hydrogen peroxide + 2 Glutathione <=> Glutathione disulfide + 2 H2O (R00274, EC 1.11.1.9). Catalysed by glutathione peroxidase: HIF96_00610.
ITP <=> IMP. ITP + H2O <=> IMP + Diphosphate (R00720, EC 3.6.1.66). Catalysed by XTP/dITP diphosphohydrolase: rdgB.
Ethanol <=> Acetaldehyde. Ethanol + NAD+ <=> Acetaldehyde + NADH + H+ (R00754, EC 1.1.1.1). Catalysed by acetaldehyde dehydrogenase / alcohol dehydrogenase: adhE.
Butanal <=> Butanoyl-CoA. Butanal + CoA + NAD+ <=> Butanoyl-CoA + NADH + H+ (R01172, EC 1.2.1.10). Catalysed by acetaldehyde dehydrogenase / alcohol dehydrogenase: adhE.
(R)-S-Lactoylglutathione <=> (R)-Lactate. (R)-S-Lactoylglutathione + H2O <=> Glutathione + (R)-Lactate (R01736, EC 3.1.2.6). Catalysed by hydroxyacylglutathione hydrolase: HIF96_03745.
Nicotinamide-beta-riboside <=> Nicotinamide. Nicotinamide-beta-riboside + Orthophosphate <=> Nicotinamide + alpha-D-Ribose 1-phosphate (R02294, EC 2.4.2.1). Catalysed by purine-nucleoside phosphorylase: deoD.
Nicotinamide D-ribonucleotide <=> NAD+. ATP + Nicotinamide D-ribonucleotide <=> Diphosphate + NAD+ (R00137, EC 2.7.7.18). Catalysed by nicotinate-nucleotide adenylyltransferase: nadD.
Deoxyuridine <=> Uracil. Deoxyuridine + Orthophosphate <=> Uracil + 2-Deoxy-D-ribose 1-phosphate (R02484, EC 2.4.2.1). Catalysed by purine-nucleoside phosphorylase: deoD.
Mannitol <=> D-Mannitol 1-phosphate. Protein N(pi)-phospho-L-histidine + Mannitol <=> Protein histidine + D-Mannitol 1-phosphate (R02704, EC 2.7.1.197). Catalysed by mannitol PTS system EIIA component: HIF96_04590, HIF96_08060.
2-Deoxy-D-ribose 5-phosphate <=> D-Glyceraldehyde 3-phosphate. 2-Deoxy-D-ribose 5-phosphate <=> D-Glyceraldehyde 3-phosphate + Acetaldehyde (R01066, EC 4.1.2.4). Catalysed by deoxyribose-phosphate aldolase: deoC (HIF96_00430).
UDP-N-acetylmuramoyl-L-alanine <=> UDP-N-acetylmuramoyl-L-alanyl-D-glutamate. ATP + UDP-N-acetylmuramoyl-L-alanine + D-Glutamate <=> ADP + Orthophosphate + UDP-N-acetylmuramoyl-L-alanyl-D-glutamate (R02783, EC 6.3.2.9). Catalysed by UDP-N-acetylmuramoylalanine--D-glutamate ligase: murD (HIF96_04460).
UDP-N-acetylmuramoyl-L-alanyl-D-glutamate <=> UDP-N-acetylmuramoyl-L-alanyl-gamma-D-glutamyl-L-lysine. ATP + UDP-N-acetylmuramoyl-L-alanyl-D-glutamate + L-Lysine <=> ADP + Orthophosphate + UDP-N-acetylmuramoyl-L-alanyl-gamma-D-glutamyl-L-lysine (R02786, EC 6.3.2.7). Catalysed by UDP-N-acetylmuramoyl-L-alanyl-D-glutamate-L-lysine ligase: murE (HIF96_01790).
XTP <=> Xanthosine 5'-phosphate. XTP + H2O <=> Xanthosine 5'-phosphate + Diphosphate (R02720, EC 3.6.1.66). Catalysed by XTP/dITP diphosphohydrolase: rdgB.
UDP-N-acetylmuramoyl-L-alanine <=> UDP-N-acetylmuramate. ATP + UDP-N-acetylmuramate + L-Alanine <=> ADP + Orthophosphate + UDP-N-acetylmuramoyl-L-alanine (R03193, EC 6.3.2.8). Catalysed by UDP-N-acetylmuramate--alanine ligase: murC (HIF96_02605).
2',3'-Cyclic AMP <=> 3'-AMP. 2',3'-Cyclic AMP + H2O <=> 3'-AMP (R03537, EC 3.1.4.16). Catalysed by 2',3'-cyclic-nucleotide 2'-phosphodiesterase / 3'-nucleotidase: HIF96_05715.
3'-AMP <=> Adenosine. 3'-AMP + H2O <=> Adenosine + Orthophosphate (R01562, EC 3.1.3.6). Catalysed by 2',3'-cyclic-nucleotide 2'-phosphodiesterase / 3'-nucleotidase: HIF96_05715.
2',3'-Cyclic UMP <=> 3'-UMP. 2',3'-Cyclic UMP + H2O <=> 3'-UMP (R03538, EC 3.1.4.16). Catalysed by 2',3'-cyclic-nucleotide 2'-phosphodiesterase / 3'-nucleotidase: HIF96_05715.
3'-UMP <=> Uridine. 3'-UMP + H2O <=> Uridine + Orthophosphate (R01877, EC 3.1.3.6). Catalysed by 2',3'-cyclic-nucleotide 2'-phosphodiesterase / 3'-nucleotidase: HIF96_05715.
Carbamate <=> Carbamoyl phosphate. ATP + Carbamate <=> ADP + Carbamoyl phosphate (R01395, EC 6.3.5.5). Catalysed by carbamoyl-phosphate synthase large subunit: carB.
D-Allose 6-phosphate <=> D-Allulose 6-phosphate (R09030, EC 5.3.1.6). Catalysed by ribose 5-phosphate isomerase B: rpiB.
Glutaminyl-tRNA <=> L-Glutamyl-tRNA(Gln). Glutaminyl-tRNA + L-Glutamate + Orthophosphate + ADP <=> L-Glutamyl-tRNA(Gln) + L-Glutamine + ATP + H2O (R03905, EC 6.3.5.7). Catalysed by aspartyl-tRNA(Asn)/glutamyl-tRNA(Gln) amidotransferase subunit A: gatA (HIF96_04920); aspartyl-tRNA(Asn)/glutamyl-tRNA(Gln) amidotransferase subunit B: gatB (HIF96_04915).
L-Glutamyl-tRNA(Gln) <=> L-Glutamate. ATP + L-Glutamate + tRNA(Gln) <=> AMP + Diphosphate + L-Glutamyl-tRNA(Gln) (R03651, EC 6.1.1.24). Catalysed by nondiscriminating glutamyl-tRNA synthetase: HIF96_04790.
2',3'-Cyclic CMP <=> 3'-CMP. 2',3'-Cyclic CMP + H2O <=> 3'-CMP (R03929, EC 3.1.4.16). Catalysed by 2',3'-cyclic-nucleotide 2'-phosphodiesterase / 3'-nucleotidase: HIF96_05715.
3'-CMP <=> Cytidine. 3'-CMP + H2O <=> Cytidine + Orthophosphate (R02370, EC 3.1.3.6). Catalysed by 2',3'-cyclic-nucleotide 2'-phosphodiesterase / 3'-nucleotidase: HIF96_05715.
Globoside <=> alpha-D-Galactosyl-(1->4)-beta-D-galactosyl-(1->4)-beta-D-glucosyl-(1<->1)-ceramide. alpha-D-Galactosyl-(1->4)-beta-D-galactosyl-(1->4)-beta-D-glucosyl-(1<->1)-ceramide + N-Acetyl-D-galactosamine <=> Globoside + H2O (R04184, EC 3.2.1.52). Catalysed by hexosaminidase: HIF96_04760.
N-Acetyl-D-galactosaminyl-(N-acetylneuraminyl)-D-galactosyl-D-glucosylceramide <=> GM3. N-Acetyl-D-galactosaminyl-(N-acetylneuraminyl)-D-galactosyl-D-glucosylceramide + H2O <=> GM3 + N-Acetyl-D-galactosamine (R04586, EC 3.2.1.52). Catalysed by hexosaminidase: HIF96_04760.
L-Selenocystathionine <=> Selenohomocysteine. L-Selenocystathionine + H2O <=> Selenohomocysteine + Ammonia + Pyruvate (R04941, EC 4.4.1.13). Catalysed by cysteine-S-conjugate beta-lyase: HIF96_03265.
L-Selenomethionine <=> Selenomethionyl-tRNA(Met). ATP + L-Selenomethionine + tRNA(Met) <=> AMP + Diphosphate + Selenomethionyl-tRNA(Met) (R04773, EC 6.1.1.10). Catalysed by methionyl-tRNA synthetase: metG (HIF96_00615).
GA2 <=> Lactosylceramide. GA2 + H2O <=> Lactosylceramide + N-Acetyl-D-galactosamine (R03492, EC 3.2.1.52). Catalysed by hexosaminidase: HIF96_04760.
2',3'-Cyclic GMP <=> Guanosine 3'-phosphate. 2',3'-Cyclic GMP + H2O <=> Guanosine 3'-phosphate (R05135, EC 3.1.4.16). Catalysed by 2',3'-cyclic-nucleotide 2'-phosphodiesterase / 3'-nucleotidase: HIF96_05715.
Guanosine 3'-phosphate <=> Guanosine. Guanosine 3'-phosphate + H2O <=> Guanosine + Orthophosphate (R02148, EC 3.1.3.6). Catalysed by 2',3'-cyclic-nucleotide 2'-phosphodiesterase / 3'-nucleotidase: HIF96_05715.
trans-3-Chloroallyl aldehyde <=> trans-3-Chloro-2-propene-1-ol. trans-3-Chloro-2-propene-1-ol + NAD+ <=> trans-3-Chloroallyl aldehyde + NADH + H+ (R05233, EC 1.1.1.1). Catalysed by acetaldehyde dehydrogenase / alcohol dehydrogenase: adhE.
cis-3-Chloroallyl aldehyde <=> cis-3-Chloro-2-propene-1-ol. cis-3-Chloro-2-propene-1-ol + NAD+ <=> cis-3-Chloroallyl aldehyde + NADH + H+ (R05234, EC 1.1.1.1). Catalysed by acetaldehyde dehydrogenase / alcohol dehydrogenase: adhE.
4-Chlorocatechol <=> 5-Chloro-2-hydroxymuconic semialdehyde. 4-Chlorocatechol + Oxygen <=> 5-Chloro-2-hydroxymuconic semialdehyde (R05406, EC 1.13.11.2). Catalysed by catechol 2,3-dioxygenase: HIF96_05120.
N-Acetyl-D-galactosamine <=> N-Acetyl-D-galactosamine 6-phosphate. N-Acetyl-D-galactosamine + Protein N(pi)-phospho-L-histidine <=> N-Acetyl-D-galactosamine 6-phosphate + Protein histidine (R08366, EC 2.7.1.-). Catalysed by N-acetylgalactosamine PTS system EIIA component: HIF96_06910; N-acetylgalactosamine PTS system EIIB component: agaB (HIF96_06925), HIF96_07600; N-acetylgalactosamine PTS system EIIC component: HIF96_06920, HIF96_07595; N-acetylgalactosamine PTS system EIID component: HIF96_06915, HIF96_07590.
D-Galactosamine <=> D-Galactosamine 6-phosphate. D-Galactosamine + Protein N(pi)-phospho-L-histidine <=> D-Galactosamine 6-phosphate + Protein histidine (R08367, EC 2.7.1.-). Catalysed by N-acetylgalactosamine PTS system EIIA component: HIF96_06910.
Acyl-[acyl-carrier protein] <=> Acyl phosphate. Acyl-[acyl-carrier protein] + Orthophosphate <=> Acyl phosphate + Acyl-carrier protein (R12240, EC 2.3.1.274). Catalysed by phosphate acyltransferase: plsX (HIF96_04270).

[Other genes on the map]
HIF96_04665: ATP synthase F0 subunit B [K02109]
atpE (HIF96_04670): F-type H+-transporting ATPase subunit c [K02110]
atpE (HIF96_06255): F-type H+-transporting ATPase subunit c [K02110]
atpD (HIF96_04650): F-type H+/Na+-transporting ATPase subunit beta [K02112; EC 7.1.2.2, 7.2.2.1]
atpD (HIF96_06230): F-type H+/Na+-transporting ATPase subunit beta [K02112; EC 7.1.2.2, 7.2.2.1]
atpH (HIF96_06245): F-type H+-transporting ATPase subunit delta [K02113]
atpC (HIF96_04645): F-type H+-transporting ATPase subunit epsilon [K02114]
atpC (HIF96_06225): F-type H+-transporting ATPase subunit epsilon [K02114]
atpG (HIF96_04655): F-type H+-transporting ATPase subunit gamma [K02115]
atpG (HIF96_06235): F-type H+-transporting ATPase subunit gamma [K02115]
nagB (HIF96_04840): glucosamine-6-phosphate deaminase [K02564; EC 3.5.99.6]
HIF96_03380: hypothetical protein [K05364]

[Modules complete in this genome]
Cysteine biosynthesis, serine => cysteine (M00021)
Glycolysis, core module involving three-carbon compounds (M00002)
Glycolysis (Embden-Meyerhof pathway), glucose => pyruvate (M00001)
Pentose phosphate pathway, non-oxidative phase, fructose-6P => ribose-5P (M00007)
Coenzyme A biosynthesis, pantothenate => CoA (M00120)
Galactose degradation, Leloir pathway, galactose => alpha-D-glucose-1P (M00632)
UDP-Gal biosynthesis, Gal => UDP-Gal (M00554)
F-type ATPase, prokaryotes and chloroplasts (M00157)
Phosphate acetyltransferase-acetate kinase pathway, acetyl-CoA => acetate (M00579)
Glycogen degradation, glycogen => glucose-6P (M00855)
Glycogen biosynthesis, glucose-1P => glycogen/starch (M00854)
